Carbon fixation pathways in prokaryotes in Enterobacter cloacae subsp. cloacae ENHKU01
Subsystem of Path2Models BMID000000142798, a genome-scale metabolic model of Enterobacter cloacae subsp. cloacae ENHKU01. It holds 28 reactions and 67 genes.
The model assigns no subsystems; reactions are grouped by the KEGG pathway of their KEGG reaction, so a group may be only a fragment of its pathway. Arrows are two-way because the pipeline did not curate directions.

1. Succinate:CoA ligase (ADP-forming) (MNXR4958_i), EC 6.2.1.4, 6.2.1.5
   ADP + phosphate + succinyl-CoA(5-) <=> CoA + succinate(2-) + ATP  (intracellular)
   Genes: ECENHK_06625 or ECENHK_06630

2. Succinate:(acceptor) oxidoreductase (MNXR55430_i), EC 1.3.5.1, 1.3.99.1
   H(+) + succinate(2-) + FAD <=> H(+) + FADH2 + fumarate(2-)  (intracellular)
   Genes: ECENHK_01990 or ECENHK_01995 or ECENHK_02000 or ECENHK_02005 or ECENHK_06595 or ECENHK_06600 or ECENHK_06605 or ECENHK_06610 or ECENHK_14230

3. (S)-malate hydro-lyase (fumarate-forming) (MNXR2338_i), EC 4.2.1.2
   H2O + fumarate(2-) <=> (S)-malate  (intracellular)
   Genes: ECENHK_09730 or ECENHK_09735 or ECENHK_14245

4. (S)-malate:NAD+ oxidoreductase (MNXR3464_i), EC 1.1.1.299, 1.1.1.37, 1.1.1.38
   H(+) + NADH(2-) + oxaloacetate <=> NAD(+) + (S)-malate  (intracellular)
   Genes: ECENHK_19890

5. succinyl-CoA:malate CoA-transferase (MNXR14596_i), EC 2.8.3.-
   succinyl-CoA(5-) + (S)-malate <=> (S)-malyl-CoA + succinate(2-)  (intracellular)
   Genes: ECENHK_06625 or ECENHK_06630

6. (S)-3-Hydroxybutanoyl-CoA:NAD+ oxidoreductase (MNXR2899_i), EC 1.1.1.157, 1.1.1.211, 1.1.1.35
   H(+) + NADH(2-) + acetoacetyl-CoA(4-) <=> (S)-3-hydroxybutanoyl-CoA(4-) + NAD(+)  (intracellular)
   Genes: ECENHK_15745 or ECENHK_21130 or ECENHK_10340

7. (S)-3-Hydroxybutanoyl-CoA hydro-lyase (MNXR1863_i), EC 4.2.1.-, 4.2.1.116, 4.2.1.17, 4.2.1.55
   H2O + crotonoyl-CoA(4-) <=> (S)-3-hydroxybutanoyl-CoA(4-)  (intracellular)
   Genes: ECENHK_10330 or ECENHK_15745 or ECENHK_21130

8. 5-methyltetrahydrofolate:NAD+ oxidoreductase (MNXR3644_i), EC 1.5.1.20
   H(+) + NADH(2-) + (6R)-5,10-methylenetetrahydrofolate <=> 5-methyltetrahydrofolate(2-) + NAD(+)  (intracellular)
   Genes: ECENHK_21590

9. isocitrate hydro-lyase (cis-aconitate-forming) (MNXR30609_i), EC 4.2.1.3
   H2O + cis-aconitate(3-) <=> isocitrate(3-)  (intracellular)
   Genes: ECENHK_04005 or ECENHK_12365

10. Isocitrate:NADP+ oxidoreductase (decarboxylating) (MNXR31729_i), EC 1.1.1.42
   CO(2) + 2-oxoglutarate + NADPH <=> NADP(+) + isocitrate(3-)  (intracellular)
   Genes: ECENHK_08795

11. 3-hydroxypropionate:NADP+ oxidoreductase (MNXR8993_i), EC 1.1.1.-, 1.1.1.298
   H(+) + 3-oxopropanoate + NADPH <=> NADP(+) + 3-hydroxypropanoate  (intracellular)
   Genes: ECENHK_10220 or ECENHK_08150

12. 3-oxopropanoate:NADP+ oxidoreductase (CoA-malonylating) (MNXR8994_i), EC 1.2.1.-, 1.2.1.18, 1.2.1.75
   H(+) + malonyl-CoA(5-) + NADPH <=> CoA + 3-oxopropanoate + NADP(+)  (intracellular)
   Genes: ECENHK_16355

13. 5,10-methylenetetrahydrofolate:NADP+ oxidoreductase (MNXR3642_i), EC 1.5.1.5
   (6R)-5,10-methylenetetrahydrofolate + NADP(+) <=> (6R)-5,10-methenyltetrahydrofolate + NADPH  (intracellular)
   Genes: ECENHK_05525

14. 5,10-Methenyltetrahydrofolate 5-hydrolase (decyclizing) (MNXR3641_i), EC 3.5.4.9, 6.3.4.3
   H2O + (6R)-5,10-methenyltetrahydrofolate <=> H(+) + 10-formyltetrahydrofolate(2-)  (intracellular)
   Genes: ECENHK_05525

15. Formate:tetrahydrofolate ligase (ADP-forming) (MNXR2319_i), EC 3.5.4.9, 6.3.4.3
   ATP + formate + (6S)-5,6,7,8-tetrahydrofolate <=> 10-formyltetrahydrofolate(2-) + ADP + phosphate  (intracellular)
   Genes: ECENHK_01260 or ECENHK_13620 or ECENHK_16265

16. formate:NADP+ oxidoreductase (MNXR6148_i), EC 1.2.1.2, 1.2.1.43
   formate + NADP(+) <=> CO(2) + NADPH  (intracellular)
   Genes: ECENHK_01730 or ECENHK_01735 or ECENHK_09360 or ECENHK_11425 or ECENHK_11430 or ECENHK_11435 or ECENHK_21845 or ECENHK_21850 or ECENHK_21855 or ECENHK_21860

17. phosphate:oxaloacetate carboxy-lyase (adding phosphate;phosphoenolpyruvate-forming) (MNXR4381_i), EC 4.1.1.31
   H(+) + oxaloacetate + phosphate <=> CO(2) + H2O + phosphoenolpyruvate  (intracellular)
   Genes: ECENHK_21565 or ECENHK_20700

18. pyruvate:ferredoxin 2-oxidoreductase (CoA-acetylating) (MNXR56605_i), EC 1.2.7.-, 1.2.7.1
   H(+) + CO(2) + reduced ferredoxin + acetyl-CoA(4-) <=> CoA + oxidized ferredoxin + pyruvate  (intracellular)
   Genes: ECENHK_03970 or ECENHK_03975 or ECENHK_03980 or ECENHK_07135 or ECENHK_07610 or ECENHK_19380 or ECENHK_11755

19. 2-oxoglutarate:ferredoxin oxidoreductase (decarboxylating) (MNXR3972_i), EC 1.2.7.3
   2 H(+) + CO(2) + 2 reduced ferredoxin + succinyl-CoA(5-) <=> CoA + 2 oxidized ferredoxin + 2-oxoglutarate  (intracellular)
   Genes: ECENHK_03980 or ECENHK_06615 or ECENHK_06620

20. ATP:pyruvate,water phosphotransferase (MNXR4414_i), EC 2.7.9.2
   H2O + pyruvate + ATP <=> 2 H(+) + AMP + phosphoenolpyruvate + phosphate  (intracellular)
   Genes: ECENHK_09285 or ECENHK_09430 or ECENHK_13645

21. citrate hydro-lyase (cis-aconitate-forming) (MNXR443_i), EC 4.2.1.3, 4.2.1.4
   H2O + cis-aconitate(3-) <=> citrate  (intracellular)
   Genes: ECENHK_04005 or ECENHK_12365

22. acetyl-CoA:oxaloacetate C-acetyltransferase [(pro-S)-carboxymethyl-forming, ADP-phosphorylating] (MNXR389_i), EC 2.3.3.8, 4.1.3.6
   CoA + citrate + ATP <=> acetyl-CoA(4-) + oxaloacetate + ADP + phosphate  (intracellular)
   Genes: ECENHK_06590 or ECENHK_18660 or ECENHK_18665 or ECENHK_18670

23. Acetate:CoA ligase (AMP-forming) (MNXR453_i), EC 6.2.1.1
   diphosphate(3-) + AMP + acetyl-CoA(4-) <=> CoA + acetate + ATP  (intracellular)
   Genes: ECENHK_01715

24. ATP:acetate phosphotransferase (MNXR390_i), EC 2.7.2.1, 2.7.2.15
   acetyl phosphate(2-) + ADP <=> acetate + ATP  (intracellular)
   Genes: ECENHK_15520

25. Acetyl-CoA:acetyl-CoA C-acetyltransferase (MNXR341_i), EC 2.3.1.16, 2.3.1.9
   CoA + acetoacetyl-CoA(4-) <=> 2 acetyl-CoA(4-)  (intracellular)
   Genes: ECENHK_09225 or ECENHK_18080

26. Acetyl-CoA:carbon-dioxide ligase (ADP-forming) (MNXR358_i), EC 6.4.1.2
   H(+) + malonyl-CoA(5-) + ADP + phosphate <=> acetyl-CoA(4-) + ATP + bicarbonate  (intracellular)
   Genes: ECENHK_04375 or ECENHK_15660 or ECENHK_20000 or ECENHK_20005

27. acetyl-CoA:phosphate acetyltransferase (MNXR4502_i), EC 2.3.1.8
   CoA + acetyl phosphate(2-) <=> acetyl-CoA(4-) + phosphate  (intracellular)
   Genes: ECENHK_15525

28. 3-Hydroxypropionyl-CoA hydro-lyase (MNXR4458_i), EC 4.2.1.116, 4.2.1.17
   H2O + acryloyl-CoA(4-) <=> 3-hydroxypropanoyl-CoA(4-)  (intracellular)
   Genes: ECENHK_10330 or ECENHK_15745 or ECENHK_21130